iMM904_NADcorrected_1127_FTHFLm_Rintala_Aerobic (tlawrence3/Tasmanian-Devil): Alanine and Aspartate Metabolism
Organism: Saccharomyces cerevisiae S288C
9 reactions and 11 genes.

reaction | equation | compartment | EC | gene rule | PMID
ALATA_L: L alanine transaminase | 2_Oxoglutarate + L_Alanine <-> L_Glutamate + Pyruvate | cytoplasm | 2.6.1.2 | ALT2 | -
ASPTA: aspartate transaminase | 2_Oxoglutarate + L_Aspartate <-> L_Glutamate + Oxaloacetate | cytoplasm | 2.6.1.1 | AAT2 | -
ALATA_Lm: L alanine transaminase mitochondrial | 2_Oxoglutarate + L_Alanine <-> L_Glutamate + Pyruvate | mitochondrion | 2.6.1.2 | ALT1 | -
ASPTAm: aspartate transaminase | 2_Oxoglutarate + L_Aspartate <-> L_Glutamate + Oxaloacetate | mitochondrion | 2.6.1.1 | AAT1 | -
ASNS1: asparagine synthase glutamine hydrolysing | L_Aspartate + ATP + L_Glutamine + H2O -> AMP + L_Asparagine + L_Glutamate + H + Diphosphate | cytoplasm | 6.3.5.4 | YML096W or ASN2 or ASN1 | -
ASPKi: aspartate kinase irreversible | L_Aspartate + ATP -> 4 Phospho L aspartate + ADP | cytoplasm | - | HOM3 | -
ASADi: aspartate semialdehyde dehydrogenase irreversible | 4 Phospho L aspartate + H + Nicotinamide adenine dinucleotide phosphate reduced -> L Aspartate 4 semialdehyde + Nicotinamide adenine dinucleotide phosphate + Phosphate | cytoplasm | - | HOM2 | -
ASPTAp: aspartate transaminase peroxisomal | 2_Oxoglutarate + L_Aspartate <-> L_Glutamate + Oxaloacetate | peroxisome | 2.6.1.1 | AAT2 | -
HCYSMT: homocysteine S methyltransferase | S Adenosyl L methionine + L_Homocysteine -> S Adenosyl L homocysteine + H + L_Methionine | cytoplasm | 2.1.1, 2.1.1.10 | SAM4 or MHT1 | -

Genes: ALT2, ALT1, HOM2, YML096W, ASN2, ASN1, HOM3, AAT2, AAT1, SAM4, MHT1